Lactobacillus paraplantarum L-ZS9 (Tjmoutinho/Lactobacillus): beta-Alanine metabolism
Organism: Lactiplantibacillus paraplantarum
3 reactions and 3 genes.
The model file names no subsystems; reactions are grouped by the subsystem or pathway that their identifiers have in BiGG, VMH, KEGG or MetaCyc, so a group may be only a fragment of its pathway.

reaction | equation | compartment | EC | gene rule | PMID
N-Acetyl-beta-alanine amidohydrolase | H2O + N-Acetyl-beta-alanine <-> Acetate + beta-Alanine | cytosol | 3.5.1.21 | 60520_._3_._peg_._530 | -
beta-alanyl-CoA ammonia-lyase (acryloyl-CoA-forming) | beta-Alanyl-CoA <-> NH3 + Acrylyl-CoA | cytosol | 4.3.1.6 | 60520_._3_._peg_._1503 | -
L-aspartate 1-carboxy-lyase (beta-alanine-forming) | L-Aspartate + H+ -> CO2 + beta-Alanine | cytosol | 4.1.1.11, 4.1.1.15 | 60520_._3_._peg_._108 | -

Genes: 60520_._3_._peg_._530, 60520_._3_._peg_._1503, 60520_._3_._peg_._108